A KEGG organism pathway
Organism: Moorena producens (Prokaryotes > Bacteria > Cyanobacteriota > Moorena) (part 2 of 2)
Genes are placed on KEGG's reference pathway by orthology. The organism may not use every step.

Reaction sequence 13:
Step 9: FMN => FAD. ATP + FMN <=> Diphosphate + FAD (R00161, EC 2.7.7.2). Catalysed by riboflavin kinase / FMN adenylyltransferase: BJP34_15200.

Reaction sequence 14 (genes listed for only part of it):
Step 1: Cob(II)yrinate a,c diamide => Adenosyl cobyrinate a,c diamide. 2 ATP + 2 Cob(II)yrinate a,c diamide + [Reduced NADPH---hemoprotein reductase] <=> 2 Triphosphate + 2 Adenosyl cobyrinate a,c diamide + [Oxidized NADPH---hemoprotein reductase] (R12184, EC 2.5.1.17). Catalysed by cob(I)alamin adenosyltransferase: BJP34_19695.
Step 2: Adenosyl cobyrinate a,c diamide => Adenosyl cobyrinate hexaamide. Adenosyl cobyrinate a,c diamide + 4 L-Glutamine + 4 ATP + 4 H2O <=> Adenosyl cobyrinate hexaamide + 4 L-Glutamate + 4 Orthophosphate + 4 ADP (R05225, EC 6.3.5.10). Catalysed by adenosylcobyric acid synthase: BJP34_00090.
Step 3: Adenosyl cobyrinate hexaamide => Adenosyl cobinamide. ATP + Adenosyl cobyrinate hexaamide + (R)-1-Aminopropan-2-ol <=> ADP + Orthophosphate + Adenosyl cobinamide (R07302, EC 6.3.1.10). Catalysed by adenosylcobinamide-phosphate synthase: BJP34_11620.
Step 4: Adenosyl cobinamide => Adenosyl cobinamide phosphate. Adenosyl cobinamide + ATP <=> Adenosyl cobinamide phosphate + ADP (R05221, EC 2.7.1.156). Catalysed by adenosylcobinamide kinase / adenosylcobinamide-phosphate guanylyltransferase: BJP34_26530. Alternatively: Adenosyl cobinamide + GTP <=> Adenosyl cobinamide phosphate + GDP (R06558, EC 2.7.1.156). Catalysed by adenosylcobinamide kinase / adenosylcobinamide-phosphate guanylyltransferase: BJP34_26530.
* Alternative to steps 3-4: Adenosyl cobyrinate hexaamide => Adenosyl cobinamide phosphate. Adenosyl cobyrinate hexaamide + D-1-Aminopropan-2-ol O-phosphate + ATP <=> Adenosyl cobinamide phosphate + ADP + Orthophosphate (R06529, EC 6.3.1.10). Catalysed by adenosylcobinamide-phosphate synthase: BJP34_11620.
Step 5: Adenosyl cobinamide phosphate => Adenosine-GDP-cobinamide. Adenosyl cobinamide phosphate + GTP <=> Adenosine-GDP-cobinamide + Diphosphate (R05222, EC 2.7.7.62). Catalysed by adenosylcobinamide kinase / adenosylcobinamide-phosphate guanylyltransferase: BJP34_26530.
Step 6: New starting compound: Dimethylbenzimidazole => N1-(5-Phospho-alpha-D-ribosyl)-5,6-dimethylbenzimidazole. Reaction R04148. No gene is listed for this step.
Step 7: N1-(5-Phospho-alpha-D-ribosyl)-5,6-dimethylbenzimidazole => alpha-Ribazole. Reaction R04594. No gene is listed for this step.
Step 8: Adenosine-GDP-cobinamide + alpha-Ribazole => Cobamide coenzyme. Cobamide coenzyme + GMP <=> Adenosine-GDP-cobinamide + alpha-Ribazole (R05223, EC 2.7.8.26). Catalysed by adenosylcobinamide-GDP ribazoletransferase: BJP34_28145.

Reaction sequence 15 (genes listed for only part of it):
Step 1: Malonyl-[acyl-carrier protein] => Malonyl-[acp] methyl ester. Reaction R09543. No gene is listed for this step.
Step 2: Malonyl-[acp] methyl ester => 3-Ketoglutaryl-[acp] methyl ester. Malonyl-[acp] methyl ester + Malonyl-[acyl-carrier protein] <=> 3-Ketoglutaryl-[acp] methyl ester + CO2 + Acyl-carrier protein (R10115, EC 2.3.1.179). Catalysed by 3-oxoacyl-[acyl-carrier-protein] synthase II: BJP34_06550, BJP34_21280.
Step 3: 3-Ketoglutaryl-[acp] methyl ester => 3-Hydroxyglutaryl-[acp] methyl ester. 3-Ketoglutaryl-[acp] methyl ester + NADPH + H+ <=> 3-Hydroxyglutaryl-[acp] methyl ester + NADP+ (R10116, EC 1.1.1.100). Catalysed by 3-oxoacyl-[acyl-carrier protein] reductase: BJP34_08435, BJP34_24735.
Step 4: 3-Hydroxyglutaryl-[acp] methyl ester => Enoylglutaryl-[acp] methyl ester. 3-Hydroxyglutaryl-[acp] methyl ester <=> Enoylglutaryl-[acp] methyl ester + H2O (R10117, EC 4.2.1.59). Catalysed by 3-hydroxyacyl-[acyl-carrier-protein] dehydratase: BJP34_27395.
Step 5: Enoylglutaryl-[acp] methyl ester => Glutaryl-[acp] methyl ester. Enoylglutaryl-[acp] methyl ester + NADPH + H+ <=> Glutaryl-[acp] methyl ester + NADP+ (R10118, EC 1.3.1.10). Catalysed by enoyl-[acyl-carrier protein] reductase I: BJP34_05755.
Step 6: Glutaryl-[acp] methyl ester => 3-Ketopimeloyl-[acp] methyl ester. Glutaryl-[acp] methyl ester + Malonyl-[acyl-carrier protein] <=> 3-Ketopimeloyl-[acp] methyl ester + CO2 + Acyl-carrier protein (R10119, EC 2.3.1.179). Catalysed by 3-oxoacyl-[acyl-carrier-protein] synthase II: BJP34_06550, BJP34_21280.
Step 7: 3-Ketopimeloyl-[acp] methyl ester => 3-Hydroxypimeloyl-[acp] methyl ester. 3-Ketopimeloyl-[acp] methyl ester + NADPH + H+ <=> 3-Hydroxypimeloyl-[acp] methyl ester + NADP+ (R10120, EC 1.1.1.100). Catalysed by 3-oxoacyl-[acyl-carrier protein] reductase: BJP34_08435, BJP34_24735.
Step 8: 3-Hydroxypimeloyl-[acp] methyl ester => Enoylpimeloyl-[acp] methyl ester. 3-Hydroxypimeloyl-[acp] methyl ester <=> Enoylpimeloyl-[acp] methyl ester + H2O (R10121, EC 4.2.1.59). Catalysed by 3-hydroxyacyl-[acyl-carrier-protein] dehydratase: BJP34_27395.
Step 9: Enoylpimeloyl-[acp] methyl ester => Pimeloyl-[acyl-carrier protein] methyl ester. Enoylpimeloyl-[acp] methyl ester + NADPH + H+ <=> Pimeloyl-[acyl-carrier protein] methyl ester + NADP+ (R10122, EC 1.3.1.10). Catalysed by enoyl-[acyl-carrier protein] reductase I: BJP34_05755.
Step 10: Pimeloyl-[acyl-carrier protein] methyl ester => Pimeloyl-[acyl-carrier protein]. Reaction R09725. No gene is listed for this step.

Reaction sequence 16 (genes listed for only part of it):
Step 1: Uroporphyrinogen III => Precorrin 2. Reaction R03194 (BJP34_27155, BJP34_15575, BJP34_19170), as in step 1 of reaction sequence 11.
Step 2: Precorrin 2 => Precorrin 3A. S-Adenosyl-L-methionine + Precorrin 2 <=> S-Adenosyl-L-homocysteine + Precorrin 3A + H+ (R03948, EC 2.1.1.130). Catalysed by precorrin-2/cobalt-factor-2 C20-methyltransferase: BJP34_03130.
Step 3: Precorrin 3A => Precorrin 3B. Reaction R05217. No gene is listed for this step.
Step 4: Precorrin 3B => Precorrin 4. S-Adenosyl-L-methionine + Precorrin 3B <=> S-Adenosyl-L-homocysteine + Precorrin 4 (R05180, EC 2.1.1.131). Catalysed by cobalt-precorrin 5A hydrolase / cobalt-factor III methyltransferase / precorrin-3B C17-methyltransferase: BJP34_31195.
Step 5: Precorrin 4 => Precorrin 5. S-Adenosyl-L-methionine + Precorrin 4 <=> S-Adenosyl-L-homocysteine + Precorrin 5 (R05181, EC 2.1.1.133). Catalysed by precorrin-4/cobalt-precorrin-4 C11-methyltransferase: BJP34_26085.
Step 6: Precorrin 5 => Precorrin 6X. Reaction R05219. No gene is listed for this step.
Step 7: Precorrin 6X => Precorrin 6Y. Precorrin 6Y + NADP+ <=> Precorrin 6X + NADPH + H+ (R05150, EC 1.3.1.54). Catalysed by precorrin-6A/cobalt-precorrin-6A reductase: BJP34_13370.
Step 8: Precorrin 6Y => Precorrin 8X. 2 S-Adenosyl-L-methionine + Precorrin 6Y <=> 2 S-Adenosyl-L-homocysteine + Precorrin 8X + CO2 (R05149, EC 2.1.1.132). Catalysed by precorrin-6B C5,15-methyltransferase / cobalt-precorrin-6B C5,C15-methyltransferase: BJP34_11135.
Step 9: Precorrin 8X <=> Hydrogenobyrinate (R05177, EC 5.4.99.61). Catalysed by precorrin-8X/cobalt-precorrin-8 methylmutase: BJP34_02980, BJP34_11145.
Step 10: Hydrogenobyrinate => Hydrogenobyrinate a,c diamide. Hydrogenobyrinate + 2 L-Glutamine + 2 ATP + 2 H2O <=> Hydrogenobyrinate a,c diamide + 2 Orthophosphate + 2 L-Glutamate + 2 ADP (R05224, EC 6.3.5.9). Catalysed by cobyrinic acid a,c-diamide synthase: BJP34_26230.
Step 11: Hydrogenobyrinate a,c diamide => Cob(II)yrinate a,c diamide. Reaction R05227. No gene is listed for this step.

Reaction sequence 17:
Step 1: L-Glutamine => Carbamoyl phosphate. 2 ATP + L-Glutamine + HCO3- + H2O <=> 2 ADP + Orthophosphate + L-Glutamate + Carbamoyl phosphate (R00575, EC 6.3.5.5). Catalysed by carbamoyl-phosphate synthase large subunit: BJP34_26355; carbamoyl-phosphate synthase small subunit: BJP34_18000.
Step 2: Carbamoyl phosphate => N-Carbamoyl-L-aspartate. Carbamoyl phosphate + L-Aspartate <=> Orthophosphate + N-Carbamoyl-L-aspartate (R01397, EC 2.1.3.2). Catalysed by aspartate carbamoyltransferase catalytic subunit: BJP34_29785.
Step 3: N-Carbamoyl-L-aspartate => (S)-Dihydroorotate. (S)-Dihydroorotate + H2O <=> N-Carbamoyl-L-aspartate (R01993, EC 3.5.2.3). Catalysed by dihydroorotase: BJP34_01465, BJP34_01475.
Step 4: (S)-Dihydroorotate => Orotate. (S)-Dihydroorotate + Quinone <=> Orotate + Hydroquinone (R01868, EC 1.3.5.2). Catalysed by dihydroorotate dehydrogenase: BJP34_35365.
Step 5: Orotate + 5-Phospho-alpha-D-ribose 1-diphosphate => Orotidine 5'-phosphate. Orotidine 5'-phosphate + Diphosphate <=> Orotate + 5-Phospho-alpha-D-ribose 1-diphosphate (R01870, EC 2.4.2.10). Catalysed by orotate phosphoribosyltransferase: BJP34_09145.
Step 6: Orotidine 5'-phosphate => UMP. Orotidine 5'-phosphate <=> UMP + CO2 (R00965, EC 4.1.1.23). Catalysed by orotidine-5'-phosphate decarboxylase: BJP34_24430.

Reaction sequence 18 (genes listed for only part of it):
Step 1: Sulfur-carrier protein => Adenylyl-[sulfur-carrier protein]. Reaction R07459. No gene is listed for this step.
Step 2: Adenylyl-[sulfur-carrier protein] => Thiocarboxy-[sulfur-carrier protein]. Reaction R07461. No gene is listed for this step.
Step 3: New starting compound: Glycine => Iminoglycine. Glycine + Oxygen <=> Iminoglycine + Hydrogen peroxide (R07463, EC 1.4.3.19). Catalysed by glycine oxidase: BJP34_31225.
Step 4: 1-Deoxy-D-xylulose 5-phosphate + Iminoglycine + Thiocarboxy-[sulfur-carrier protein] => 2-[(2R,5Z)-2-Carboxy-4-methylthiazol-5(2H)-ylidene]ethyl phosphate. 1-Deoxy-D-xylulose 5-phosphate + Iminoglycine + Thiocarboxy-[sulfur-carrier protein] <=> 2-[(2R,5Z)-2-Carboxy-4-methylthiazol-5(2H)-ylidene]ethyl phosphate + Sulfur-carrier protein + 2 H2O (R10247, EC 2.8.1.10). Catalysed by thiazole synthase: BJP34_08330.
Step 5: 2-[(2R,5Z)-2-Carboxy-4-methylthiazol-5(2H)-ylidene]ethyl phosphate => 2-(2-Carboxy-4-methylthiazol-5-yl)ethyl phosphate. Reaction R09977. No gene is listed for this step.
Step 6: New starting compound: Aminoimidazole ribotide => 4-Amino-2-methyl-5-(phosphooxymethyl)pyrimidine. Aminoimidazole ribotide + S-Adenosyl-L-methionine <=> 4-Amino-2-methyl-5-(phosphooxymethyl)pyrimidine + 5'-Deoxyadenosine + L-Methionine + Formate + CO (R03472, EC 4.1.99.17). Catalysed by phosphomethylpyrimidine synthase: BJP34_01115.
Step 7: 4-Amino-2-methyl-5-(phosphooxymethyl)pyrimidine => 4-Amino-5-hydroxymethyl-2-methylpyrimidine diphosphate. Reaction R04509. No gene is listed for this step.
Step 8: 4-Amino-5-hydroxymethyl-2-methylpyrimidine diphosphate + 2-(2-Carboxy-4-methylthiazol-5-yl)ethyl phosphate => Thiamin monophosphate. 4-Amino-5-hydroxymethyl-2-methylpyrimidine diphosphate + 2-(2-Carboxy-4-methylthiazol-5-yl)ethyl phosphate <=> Thiamin monophosphate + Diphosphate + CO2 (R10712, EC 2.5.1.3). Catalysed by thiamine-phosphate pyrophosphorylase: BJP34_01215.
Step 9: Thiamin monophosphate => Thiamin diphosphate. ATP + Thiamin monophosphate <=> ADP + Thiamin diphosphate (R00617, EC 2.7.4.16). Catalysed by thiamine-monophosphate kinase: BJP34_21625.

Reaction sequence 19 (genes listed for only part of it):
Step 1: Tetrahydrofolate => 5,10-Methylenetetrahydrofolate. 5,10-Methylenetetrahydrofolate + Glycine + H2O <=> Tetrahydrofolate + L-Serine (R00945, EC 2.1.2.1). Catalysed by glycine hydroxymethyltransferase: glyA (BJP34_31645).
Step 2: 5,10-Methylenetetrahydrofolate <=> 5,10-Methenyltetrahydrofolate. 5,10-Methylenetetrahydrofolate + NADP+ <=> 5,10-Methenyltetrahydrofolate + NADPH (R01220, EC 1.5.1.5). Catalysed by methylenetetrahydrofolate dehydrogenase (NADP+) / methenyltetrahydrofolate cyclohydrolase: BJP34_29755.
Step 3: 5,10-Methenyltetrahydrofolate <=> 10-Formyltetrahydrofolate. 5,10-Methenyltetrahydrofolate + H2O <=> 10-Formyltetrahydrofolate + H+ (R01655, EC 3.5.4.9). Catalysed by methylenetetrahydrofolate dehydrogenase (NADP+) / methenyltetrahydrofolate cyclohydrolase: BJP34_29755.
Step 4: 10-Formyltetrahydrofolate => Tetrahydrofolate. Reaction R00943. No gene is listed for this step.

Further reactions:
* 4-Hydroxybenzoate + all-trans-Polyprenyl diphosphate => 4-Hydroxy-3-polyprenylbenzoate. all-trans-Polyprenyl diphosphate + 4-Hydroxybenzoate <=> 4-Hydroxy-3-polyprenylbenzoate + Diphosphate (R05000, EC 2.5.1.39). Catalysed by 4-hydroxybenzoate polyprenyltransferase: ubiA (BJP34_26575).
* 4-Hydroxy-3-polyprenylbenzoate => 2-Polyprenylphenol. 2-Polyprenylphenol + CO2 <=> 4-Hydroxy-3-polyprenylbenzoate (R04985, EC 4.1.1.98). Catalysed by 4-hydroxy-3-polyprenylbenzoate decarboxylase: BJP34_12785; flavin prenyltransferase: BJP34_20350.
* 2-Polyprenyl-6-methoxyphenol => 2-Methoxy-6-all-trans-polyprenyl-1,4-benzoquinol. 2-Polyprenyl-6-methoxyphenol + Oxygen <=> 2-Methoxy-6-all-trans-polyprenyl-1,4-benzoquinol + H2O (R12658, EC 1.14.13.-). Catalysed by 2-octaprenyl-6-methoxyphenol hydroxylase: BJP34_28565.
* Coproporphyrin III => Fe-coproporphyrin III. Fe-coproporphyrin III + 2 H+ <=> Coproporphyrin III + Fe2+ (R11329, EC 4.99.1.9). Catalysed by protoporphyrin/coproporphyrin ferrochelatase: BJP34_22395, BJP34_31455.
* L-Formylkynurenine => L-Kynurenine. L-Formylkynurenine + H2O <=> Formate + L-Kynurenine (R01959, EC 3.5.1.9). Catalysed by arylformamidase: BJP34_29260.
* D-Fructose 6-phosphate => D-Mannose 6-phosphate. D-Mannose 6-phosphate <=> D-Fructose 6-phosphate (R00772, EC 5.3.1.8). Catalysed by mannose-6-phosphate isomerase: BJP34_31310.
* D-Mannose 1-phosphate => GDP-mannose. GTP + D-Mannose 1-phosphate <=> Diphosphate + GDP-mannose (R00885, EC 2.7.7.13). Catalysed by mannose-1-phosphate guanylyltransferase: BJP34_30400.
* 7,8-Dihydroneopterin => 6-(Hydroxymethyl)-7,8-dihydropterin. 7,8-Dihydroneopterin <=> Glycolaldehyde + 6-(Hydroxymethyl)-7,8-dihydropterin (R03504, EC 4.1.2.25). Catalysed by 7,8-dihydroneopterin aldolase/epimerase/oxygenase: BJP34_10470.
* 6-(Hydroxymethyl)-7,8-dihydropterin => Dihydropteroate. 6-(Hydroxymethyl)-7,8-dihydropterin + 4-Aminobenzoate <=> Dihydropteroate + H2O (R03066, EC 2.5.1.15). Catalysed by dihydropteroate synthase: BJP34_23000.
* 6-Hydroxymethyl-7,8-dihydropterin diphosphate => Dihydropteroate. 6-Hydroxymethyl-7,8-dihydropterin diphosphate + 4-Aminobenzoate <=> Diphosphate + Dihydropteroate (R03067, EC 2.5.1.15). Catalysed by dihydropteroate synthase: BJP34_23000.
* Dihydropteroate => Dihydrofolate. ATP + Dihydropteroate + L-Glutamate <=> ADP + Orthophosphate + Dihydrofolate (R02237, EC 6.3.2.12, 6.3.2.17). Catalysed by dihydrofolate synthase / folylpolyglutamate synthase: BJP34_10965.
* D-Glucose 1-phosphate => UDP-glucose. UTP + D-Glucose 1-phosphate <=> Diphosphate + UDP-glucose (R00289, EC 2.7.7.9). Catalysed by UTP--glucose-1-phosphate uridylyltransferase: BJP34_22480.
* UDP-glucose => UDP-glucuronate. UDP-glucose + H2O + 2 NAD+ <=> UDP-glucuronate + 2 NADH + 2 H+ (R00286, EC 1.1.1.22). Catalysed by UDPglucose 6-dehydrogenase: BJP34_13340.
* L-Gulonate => L-Gulono-1,4-lactone. L-Gulono-1,4-lactone + H2O <=> L-Gulonate (R02933, EC 3.1.1.17). Catalysed by gluconolactonase: BJP34_11355.
* 3-Amino-2-oxopropyl phosphate => Pyridoxine phosphate. 3-Amino-2-oxopropyl phosphate + 1-Deoxy-D-xylulose 5-phosphate <=> Pyridoxine phosphate + Orthophosphate + 2 H2O (R05838, EC 2.6.99.2). Catalysed by pyridoxine 5-phosphate synthase: BJP34_29730.
* Pyridoxine phosphate => Pyridoxal phosphate. Pyridoxine phosphate + Oxygen <=> Hydrogen peroxide + Pyridoxal phosphate (R00278, EC 1.4.3.5). Catalysed by pyridoxamine 5'-phosphate oxidase: BJP34_26280, BJP34_30415.
* 5-Amino-6-(1-D-ribitylamino)uracil => 5-Amino-5-(4-hydroxybenzyl)-6-(D-ribitylimino)-5,6-dihydrouracil. 5-Amino-6-(1-D-ribitylamino)uracil + L-Tyrosine + S-Adenosyl-L-methionine <=> 5-Amino-5-(4-hydroxybenzyl)-6-(D-ribitylimino)-5,6-dihydrouracil + Iminoglycine + L-Methionine + 5'-Deoxyadenosine (R12161, EC 2.5.1.147). Catalysed by 5-amino-6-(D-ribitylamino)uracil---L-tyrosine 4-hydroxyphenyl transferase: BJP34_21195.
* 5-Amino-5-(4-hydroxybenzyl)-6-(D-ribitylimino)-5,6-dihydrouracil => 7,8-Didemethyl-8-hydroxy-5-deazariboflavin. 5-Amino-5-(4-hydroxybenzyl)-6-(D-ribitylimino)-5,6-dihydrouracil + S-Adenosyl-L-methionine <=> 7,8-Didemethyl-8-hydroxy-5-deazariboflavin + Ammonia + L-Methionine + 5'-Deoxyadenosine (R12162, EC 4.3.1.32). Catalysed by 7,8-didemethyl-8-hydroxy-5-deazariboflavin synthase: BJP34_30945.
* 7,8-Diaminononanoate => Dethiobiotin. ATP + 7,8-Diaminononanoate + CO2 <=> ADP + Orthophosphate + Dethiobiotin (R03182, EC 6.3.3.3). Catalysed by dethiobiotin synthetase: BJP34_32550.
* (2R)-O-Phospho-3-sulfolactate => (2R)-3-Sulfolactate. (2R)-O-Phospho-3-sulfolactate + H2O <=> (2R)-3-Sulfolactate + Orthophosphate (R05789, EC 3.1.3.71). Catalysed by 2-phosphosulfolactate phosphatase: BJP34_28255.
* 3-Aminopropanal => beta-Alanine. 3-Aminopropanal + NAD+ + H2O <=> beta-Alanine + NADH + H+ (R00904, EC 1.2.1.3). Catalysed by aldehyde dehydrogenase (NAD+): BJP34_10025, BJP34_23735.
* gamma-L-Glutamyl-L-cysteine => Glutathione. ATP + gamma-L-Glutamyl-L-cysteine + Glycine <=> ADP + Orthophosphate + Glutathione (R00497, EC 6.3.2.3). Catalysed by glutathione synthase: BJP34_04150, BJP34_07315, BJP34_25680.
* 2-Methyl-6-solanyl-1,4-benzoquinol => Plastoquinol-9. S-Adenosyl-L-methionine + 2-Methyl-6-solanyl-1,4-benzoquinol <=> S-Adenosyl-L-homocysteine + Plastoquinol-9 (R10709, EC 2.1.1.295). Catalysed by MPBQ/MSBQ methyltransferase: BJP34_30195.
* Chorismate => 4-Amino-4-deoxychorismate. Chorismate + L-Glutamine <=> 4-Amino-4-deoxychorismate + L-Glutamate (R01716, EC 2.6.1.85). Catalysed by para-aminobenzoate synthetase: BJP34_01895.
* 4-Amino-4-deoxychorismate => 4-Aminobenzoate. 4-Amino-4-deoxychorismate <=> 4-Aminobenzoate + Pyruvate (R05553, EC 4.1.3.38). Catalysed by 4-amino-4-deoxychorismate lyase: BJP34_20975.
* Heme => Heme O. Heme + H2O + trans,trans-Farnesyl diphosphate <=> Heme O + Diphosphate (R07411, EC 2.5.1.141). Catalysed by heme o synthase: BJP34_32755.
* Heme O => Heme A. Heme O + H2O + 2 Acceptor <=> Heme A + 2 Reduced acceptor (R07412, EC 1.17.99.9). Catalysed by heme a synthase: BJP34_32760.
* GTP => 7,8-Dihydroneopterin 3'-triphosphate. GTP + H2O <=> 7,8-Dihydroneopterin 3'-triphosphate + Formate (R00424, EC 3.5.4.16). Catalysed by GTP cyclohydrolase IA: BJP34_07690, BJP34_15705.
* 7,8-Dihydroneopterin 3'-triphosphate => 6-Pyruvoyltetrahydropterin. 7,8-Dihydroneopterin 3'-triphosphate <=> 6-Pyruvoyltetrahydropterin + Triphosphate (R04286, EC 4.2.3.12). Catalysed by 6-pyruvoyltetrahydropterin/6-carboxytetrahydropterin synthase: BJP34_04875, BJP34_23355.
* 4-Methyl-5-(2-phosphooxyethyl)thiazole + 4-Amino-5-hydroxymethyl-2-methylpyrimidine diphosphate => Thiamin monophosphate. 4-Amino-5-hydroxymethyl-2-methylpyrimidine diphosphate + 4-Methyl-5-(2-phosphooxyethyl)thiazole <=> Diphosphate + Thiamin monophosphate (R03223, EC 2.5.1.3). Catalysed by thiamine-phosphate pyrophosphorylase: BJP34_01215.
* NAD+ => NADP+. ATP + NAD+ <=> ADP + NADP+ (R00104, EC 2.7.1.23). Catalysed by NAD+ kinase: ppnK (BJP34_19600), ppnK (BJP34_31420).
* Tetrahydrofolate <=> THF-L-glutamate. ATP + Tetrahydrofolate + L-Glutamate <=> ADP + Orthophosphate + THF-L-glutamate (R00942, EC 6.3.2.17). Catalysed by dihydrofolate synthase / folylpolyglutamate synthase: BJP34_10965.
* Enzyme N6-(dihydrolipoyl)lysine <=> Enzyme N6-(lipoyl)lysine. Enzyme N6-(dihydrolipoyl)lysine + NAD+ <=> Enzyme N6-(lipoyl)lysine + NADH + H+ (R07618, EC 1.8.1.4). Catalysed by dihydrolipoyl dehydrogenase: BJP34_20940.
* L-Methionine => S-Adenosyl-L-methionine. Orthophosphate + Diphosphate + S-Adenosyl-L-methionine <=> ATP + L-Methionine + H2O (R00177, EC 2.5.1.6). Catalysed by S-adenosylmethionine synthetase: BJP34_21205.
* Nicotinate => Nicotinate D-ribonucleotide. Nicotinate D-ribonucleotide + Diphosphate + ADP + Orthophosphate <=> Nicotinate + 5-Phospho-alpha-D-ribose 1-diphosphate + ATP + H2O + H+ (R01724, EC 6.3.4.21). Catalysed by nicotinate phosphoribosyltransferase: BJP34_34780.
* Cob(I)alamin => Cobamide coenzyme. ATP + Cob(I)alamin <=> Triphosphate + Cobamide coenzyme (R01492, EC 2.5.1.17). Catalysed by cob(I)alamin adenosyltransferase: BJP34_19695.
* 3-(4-Hydroxyphenyl)pyruvate => Homogentisate. 3-(4-Hydroxyphenyl)pyruvate + Oxygen <=> Homogentisate + CO2 (R02521, EC 1.13.11.27). Catalysed by 4-hydroxyphenylpyruvate dioxygenase: BJP34_20795.
* L-Cysteine => [Enzyme]-S-sulfanylcysteine. [Enzyme]-cysteine + L-Cysteine <=> [Enzyme]-S-sulfanylcysteine + L-Alanine (R07460, EC 2.8.1.7). Catalysed by cysteine desulfurase: BJP34_06810, BJP34_08260.
* Octanoic acid => [Lipoyl-carrier protein E2]-N6-octanoyl-L-lysine. ATP + Octanoic acid + Lipoyl-carrier protein E2 <=> [Lipoyl-carrier protein E2]-N6-octanoyl-L-lysine + AMP + Diphosphate (R12429, EC 6.3.1.20). Catalysed by lipoate---protein ligase: BJP34_33890.
* THF-polyglutamate <=> THF-polyglutamate. ATP + THF-polyglutamate(n) + L-Glutamate <=> ADP + Orthophosphate + THF-polyglutamate(n+1) (R04241, EC 6.3.2.17). Catalysed by dihydrofolate synthase / folylpolyglutamate synthase: BJP34_10965.

Other genes on the map:
* BJP34_02465: 2-amino-4-hydroxy-6-hydroxymethyldihydropteridine diphosphokinase [K00950; EC 2.7.6.3]

This pathway is Biosynthesis of cofactors - Moorena producens.
KEGG pathway mpro01240

Modules complete in this genome:
* Tocopherol/tocotorienol biosynthesis, homogentisate + phytyl/geranylgeranyl-PP => tocopherol/tocotorienol (M00112)
* Adenine ribonucleotide biosynthesis, IMP => ADP,ATP (M00049)
* Pyrimidine ribonucleotide biosynthesis, UMP => UDP/UTP,CDP/CTP (M00052)
* NAD biosynthesis, aspartate => quinolinate => NAD (M00115)
* Pantothenate biosynthesis, valine/L-aspartate => pantothenate (M00119)
* Coenzyme A biosynthesis, pantothenate => CoA (M00120)
* Heme biosynthesis, plants and bacteria, glutamate => heme (M00121)
* Lipoic acid biosynthesis, plants and bacteria, octanoyl-ACP => dihydrolipoyl-E2/H (M00881)
* Molybdenum cofactor biosynthesis, GTP => molybdenum cofactor (M00880)
* Biotin biosynthesis, BioU pathway, pimeloyl-ACP/CoA => biotin (M00950)
